AGORA2 Escherichia coli HM26: Ascorbate and aldarate metabolism
Organism: Escherichia coli HM26
8 reactions and 10 genes.

- 2-Dehydro-3-deoxy-L-pentonate -> 2,5-Dioxopentanoate + H2O in the cytosol. 2-Dehydro-3-deoxy-L-arabinonate hydro-lyase (EC 4.2.1.43), encoded by HM26_RS16645 or WP_001595953.1.
- L-ascorbate-6-phosphate + H2O -> 3-keto-L-gulonate-6-phosphate + H+ in the cytosol. L-ascorbate 6-phosphate lactonase (EC 3.1.1.-), encoded by HM26_RS17140.
- D-Galactarate -> 5-Dehydro-4-deoxy-D-glucarate + H2O in the cytosol. galactarate dehydratase (EC 4.2.1.42), encoded by HM26_RS08680 or (HM26_RS16585 or WP_001595948.1).
- 5-Dehydro-4-deoxy-D-glucarate -> 2-Hydroxy-3-oxopropanoate + Pyruvate in the cytosol. 5-dehydro-4-deoxyglucarate aldolase (EC 4.1.2.20), encoded by HM26_RS08670.
- 2-Hydroxy-3-oxopropanoate + Pyruvate <-> 2-Dehydro-3-deoxy-D-glucarate in the cytosol. 2-dehydro-3-deoxyglucarate aldolase (EC 4.1.2.20), encoded by HM26_RS08670.
- D-glucarate(2-) -> 5-Dehydro-4-deoxy-D-glucarate + H2O in the cytosol. glucarate dehydratase (EC 4.2.1.40), encoded by HM26_RS20410 or WP_001551565.1.
- D-glucarate(2-) -> 2-Dehydro-3-deoxy-D-glucarate + H2O in the cytosol. D-glucarate hydro-lyase (EC 4.2.1.40), encoded by WP_001551565.1 or HM26_RS20410.
- L-gulono-1,4-lactone + H2O <-> L-gulonate + H+ in the cytosol. L-Gulono-1,4-lactone lactonohydrolase, encoded by WP_000635534.1.

Genes: HM26_RS16645, WP_001595953.1, HM26_RS08670, HM26_RS17140, HM26_RS08680, HM26_RS16585, WP_001595948.1, HM26_RS20410, WP_001551565.1, WP_000635534.1